Valine, leucine and isoleucine degradation in Lactobacillus delbrueckii subsp. bulgaricus ATCC 11842 = JCM 1002
Subsystem of Lactobacillus delbrueckii subsp. bulgaricus ATCC 11842 = JCM 1002 (Tjmoutinho/Lactobacillus), a genome-scale metabolic model of Lactobacillus delbrueckii subsp. bulgaricus ATCC 11842 = JCM 1002. It holds 4 reactions and 3 genes.
The model file names no subsystems; reactions are grouped by the subsystem or pathway that their identifiers have in BiGG, VMH, KEGG or MetaCyc, so a group may be only a fragment of its pathway.

1. L-Isoleucine:2-oxoglutarate aminotransferase, EC 2.6.1.42
   2-Oxoglutarate + L-Isoleucine <-> L-Glutamate + 3MOP  (cytosol)
   Genes: 390333_._12_._peg_._935

2. L-Valine:2-oxoglutarate aminotransferase, EC 2.6.1.42, 2.6.1.6
   2-Oxoglutarate + L-Valine <-> L-Glutamate + 3-Methyl-2-oxobutanoate  (cytosol)
   Genes: 390333_._12_._peg_._935

3. L-Leucine:2-oxoglutarate aminotransferase, EC 2.6.1.42, 2.6.1.6, 2.6.1.67
   2-Oxoglutarate + L-Leucine <-> L-Glutamate + 4MOP  (cytosol)
   Genes: 390333_._12_._peg_._935

4. acetyl-CoA:propanoyl-CoA 2-C-acetyltransferase, EC 2.3.1.16, 2.3.1.9
   Acetyl-CoA + Propionyl-CoA <-> CoA + 2-Methylacetoacetyl-CoA  (cytosol)
   Genes: 390333_._12_._peg_._1254 or 390333_._12_._peg_._1255